Propanoate metabolism in Candidatus Sysuimicrobiota bacterium CSP1-3
Subsystem of 1640515.0 (lanl/friendlyNets), a genome-scale metabolic model of Candidatus Sysuimicrobiota bacterium CSP1-3. It holds 6 reactions and 6 genes.
The model file names no subsystems; reactions are grouped by the subsystem or pathway that their identifiers have in BiGG, VMH, KEGG or MetaCyc, so a group may be only a fragment of its pathway.

1. ATP:propanoate adenylyltransferase, EC 6.2.1.1, 6.2.1.17
   Propionate + ATP => Propionyladenylate + PPi  (cytosol)
   Genes: KRT75707.1

2. Propionyladenylate:CoA propionyltransferase, EC 6.2.1.1, 6.2.1.17
   CoA + Propionyladenylate => AMP + H+ + Propionyl-CoA  (cytosol)
   Genes: KRT75707.1 or KRT77877.1

3. Propanoate:CoA ligase (ADP-forming), EC 6.2.1.13
   ATP + CoA + Propionate => ADP + Phosphate + Propionyl-CoA  (cytosol)
   Genes: KRT75707.1

4. 2-Hydroxybutane-1,2,3-tricarboxylate hydro-lyase, EC 4.2.1.79
   2-Methylcitrate <=> cis-2-Methylaconitate + H2O  (cytosol)
   Genes: KRT76492.1

5. Propane-1,3-diol:NAD+ 1-oxidoreductase, EC 1.1.1.1, 1.1.1.202
   Propanal + NADH + H+ <=> Optal + NAD  (cytosol)
   Genes: KRT76881.1 or KRT77691.1

6. 2-oxobutanoate:ferredoxin 2-oxidoreductase (CoA-propanoylating), EC 1.2.7.1, 1.2.7.2
   CoA + 2-Oxobutyrate + 2 Oxidizedferredoxin => CO2 + H+ + Propionyl-CoA + 2 Reducedferredoxin  (cytosol)
   Genes: KRT76628.1 or KRT76628.1